Cardiolipin Biosynthesis CL(11:0/11:0/14:0/22:0) (PW184214)

Organism: Homo sapiens
Category: Metabolic

Description:
Cardiolipin (CL) is an important component of the inner mitochondrial membrane where it constitutes about 20% of the total lipid composition. It is essential for the optimal function of numerous enzymes that are involved in mitochondrial energy metabolism (Wikipedia). Cardiolipin biosynthesis occurs mainly in the mitochondria, but there also exists an alternative synthesis route for CDP-diacylglycerol that takes place in the endoplasmic reticulum. This second route may supplement this pathway. All membrane-localized enzymes are coloured dark green in the image. First, dihydroxyacetone phosphate (or glycerone phosphate) from glycolysis is used by the cytosolic enzyme glycerol-3-phosphate dehydrogenase [NAD(+)] to synthesize sn-glycerol 3-phosphate. Second, the mitochondrial outer membrane enzyme glycerol-3-phosphate acyltransferase esterifies an acyl-group to the sn-1 position of sn-glycerol 3-phosphate to form 1-acyl-sn-glycerol 3-phosphate (lysophosphatidic acid or LPA). Third, the enzyme 1-acyl-sn-glycerol-3-phosphate acyltransferase converts LPA into phosphatidic acid (PA or 1,2-diacyl-sn-glycerol 3-phosphate) by esterifying an acyl-group to the sn-2 position of the glycerol backbone. PA is then transferred to the inner mitochondrial membrane to continue cardiolipin synthesis. Fourth, magnesium-dependent phosphatidate cytidylyltransferase catalyzes the conversion of PA into CDP-diacylglycerol. Fifth, CDP-diacylglycerol--glycerol-3-phosphate 3-phosphatidyltransferase synthesizes phosphatidylglycerophosphate (PGP). Sixth, phosphatidylglycerophosphatase and protein-tyrosine phosphatase dephosphorylates PGP to form phosphatidylglycerol (PG). Last, cardiolipin synthase catalyzes the synthesis of cardiolipin by transferring a phosphatidyl group from a second CDP-diacylglycerol to PG. It requires a divalent metal cation cofactor.

Proteins:
Glycerol-3-phosphate dehydrogenase [NAD(+)], cytoplasmic (GPD1, P21695); 1-Acyl-sn-glycerol-3-phosphate acyltransferase epsilon (AGPAT5, Q9NUQ2); Phosphatidate cytidylyltransferase 2 (CDS2, O95674); CDP-diacylglycerol--glycerol-3-phosphate 3-phosphatidyltransferase, mitochondrial (PGS1, Q32NB8); Phosphatidylglycerophosphatase and protein-tyrosine phosphatase 1 (PTPMT1, Q8WUK0); Cardiolipin synthase (CRLS1, Q9UJA2); Glycerol-3-phosphate acyltransferase

Genes in the diagram:
GPAM

Metabolites:
CDP-DG(14:0/22:0); Coenzyme A; Cytidine monophosphate; Cytidine triphosphate; Dihydroxyacetone phosphate; Glycerol 3-phosphate; Hydrogen Ion; NAD; NADH; PG(16:0/16:0); Phosphate; Pyrophosphate; Undecanoyl-CoA; Water

Reactions among these elements:
1. Dihydroxyacetone phosphate + NADH => Glycerol 3-phosphate + NAD; enzyme: Glycerol-3-phosphate dehydrogenase [NAD(+)], cytoplasmic (GPD1)

References:
PMID 16678169, PMID 21173190, PMID 22409430, PMID 16460752